One subsystem of Path2Models BMID000000142514, a genome-scale metabolic model of Corynebacterium pseudotuberculosis 267: 7 reactions and 4 genes.
The model assigns no subsystems; reactions are grouped by the KEGG pathway of their KEGG reaction, so a group may be only a fragment of its pathway. Arrows are two-way because the pipeline did not curate directions.

1. R07762, EC 2.3.1.179, 2.3.1.199, 2.3.1.41
   CO(2) + 3-Oxostearoyl-[acp] + holo-[acyl-carrier protein] <=> carboxyacetyl-[acyl-carrier protein] + palmitoyl-[acyl-carrier protein]  (intracellular)
   Genes: Cp267_1711

2. R07763, EC 1.1.1.100
   H(+) + 3-Oxostearoyl-[acp] + NADPH <=> 3-Hydroxyoctadecanoyl-[acp] + NADP(+)  (intracellular)
   Genes: Cp267_1711

3. R07764, EC 4.2.1.134
   H2O + (2E)-Octadecenoyl-[acp] <=> 3-Hydroxyoctadecanoyl-[acp]  (intracellular)
   Genes: Cp267_1711

4. R07765, EC 1.3.1.93
   H(+) + NADH(2-) + (2E)-Octadecenoyl-[acp] <=> Octadecanoyl-[acyl-carrier protein] + NAD(+)  (intracellular)
   Genes: Cp267_1711

5. Stearoyl-CoA hydrolase, EC 3.1.2.2, 3.1.2.20
   H2O + stearoyl-CoA(4-) <=> H(+) + CoA + stearate  (intracellular)
   Genes: Cp267_1232

6. Oleoyl-CoA hydrolase, EC 3.1.2.-, 3.1.2.2, 3.1.2.20
   H2O + oleoyl-CoA(4-) <=> H(+) + CoA + oleate  (intracellular)
   Genes: Cp267_1232

7. Palmitoyl-CoA hydrolase, EC 3.1.2.2, 3.1.2.22
   H2O + palmitoyl-CoA <=> H(+) + palmitate + CoA  (intracellular)
   Genes: Cp267_1232 or Cp267_0270 or Cp267_1597

Subsystem: Biosynthesis of unsaturated fatty acids